# Metabolic pathways - Nocardia nova (part 5 of 10)
KEGG pathway nno01100
Organism: Nocardia nova (Prokaryotes > Bacteria > Actinomycetota > Nocardia)
Genes are placed on KEGG's reference pathway by orthology. The organism may not use every step.

## Tetrahydrofolate biosynthesis, GTP => THF (module M00126, partly present)
11. Dihydropteroate <=> Dihydrofolate. ATP + Dihydropteroate + L-Glutamate <=> ADP + Orthophosphate + Dihydrofolate (R02237, EC 6.3.2.12, 6.3.2.17). Catalysed by dihydrofolate synthase / folylpolyglutamate synthase: folC (NONO_c59330).
12. Dihydrofolate <=> Tetrahydrofolate. Tetrahydrofolate + NAD+ <=> Dihydrofolate + NADH + H+ (R00936, EC 1.5.1.3). Catalysed by dihydrofolate reductase: dfrA (NONO_c68280). Alternatively: Tetrahydrofolate + NADP+ <=> Dihydrofolate + NADPH + H+ (R00939, EC 1.5.1.3). Catalysed by dihydrofolate reductase: dfrA.

## Cobalamin biosynthesis, aerobic, uroporphyrinogen III => precorrin 2 => cobyrinate a,c-diamide (module M00925, partly present)
1. Uroporphyrinogen III <=> Precorrin 2. Reaction R03194 (NONO_c55100, hemD2), as in step 6 of module M00846.
2. Precorrin 2 <=> Precorrin 3A. S-Adenosyl-L-methionine + Precorrin 2 <=> S-Adenosyl-L-homocysteine + Precorrin 3A + H+ (R03948, EC 2.1.1.130). Catalysed by precorrin-2 C20-methyltransferase / precorrin-3B C17-methyltransferase: cobIJ (NONO_c34250).
3. Precorrin 3A <=> Precorrin 3B. Precorrin 3A + Oxygen + NADH + H+ <=> Precorrin 3B + NAD+ + H2O (R05217, EC 1.14.13.83). Catalysed by precorrin-3B synthase: NONO_c34280.
4. Precorrin 3B <=> Precorrin 4. S-Adenosyl-L-methionine + Precorrin 3B <=> S-Adenosyl-L-homocysteine + Precorrin 4 (R05180, EC 2.1.1.131). Catalysed by precorrin-2 C20-methyltransferase / precorrin-3B C17-methyltransferase: cobIJ.
5. Precorrin 4 <=> Precorrin 5. S-Adenosyl-L-methionine + Precorrin 4 <=> S-Adenosyl-L-homocysteine + Precorrin 5 (R05181, EC 2.1.1.133). Catalysed by precorrin-4/cobalt-precorrin-4 C11-methyltransferase: cobM (NONO_c68410).
6. Precorrin 5 <=> Precorrin 6X. Precorrin 6X + Acetate + S-Adenosyl-L-homocysteine <=> Precorrin 5 + S-Adenosyl-L-methionine + H2O (R05219, EC 2.1.1.152). Catalysed by precorrin-6A synthase: NONO_c68260.
7. Precorrin 6X <=> Precorrin 6Y. Precorrin 6Y + NADP+ <=> Precorrin 6X + NADPH + H+ (R05150, EC 1.3.1.54). Catalysed by precorrin-6A/cobalt-precorrin-6A reductase: cobK (NONO_c34230).
8. Precorrin 6Y <=> Precorrin 8X. 2 S-Adenosyl-L-methionine + Precorrin 6Y <=> 2 S-Adenosyl-L-homocysteine + Precorrin 8X + CO2 (R05149, EC 2.1.1.132). Catalysed by precorrin-6B C5,15-methyltransferase / cobalt-precorrin-6B C5,C15-methyltransferase: cobL (NONO_c34220).
9. Precorrin 8X <=> Hydrogenobyrinate (R05177, EC 5.4.99.61). Catalysed by precorrin-8X/cobalt-precorrin-8 methylmutase: cobH (NONO_c34260).
10. Hydrogenobyrinate <=> Hydrogenobyrinate a,c diamide. Hydrogenobyrinate + 2 L-Glutamine + 2 ATP + 2 H2O <=> Hydrogenobyrinate a,c diamide + 2 Orthophosphate + 2 L-Glutamate + 2 ADP (R05224, EC 6.3.5.9). Catalysed by cobyrinic acid a,c-diamide synthase: NONO_c55190.
11. Hydrogenobyrinate a,c diamide <=> Cob(II)yrinate a,c diamide. Hydrogenobyrinate a,c diamide + Cobalt ion + ATP + H2O <=> Cob(II)yrinate a,c diamide + Orthophosphate + ADP + H+ (R05227, EC 6.6.1.2). Catalysed by cobaltochelatase CobN: cobN (NONO_c34310).

## Heme biosynthesis, plants and bacteria, glutamate => heme (module M00121, partly present)
1. L-Glutamate <=> L-Glutamyl-tRNA(Glu). tRNA(Glu) + L-Glutamate + ATP <=> L-Glutamyl-tRNA(Glu) + Diphosphate + AMP (R05578, EC 6.1.1.17). Catalysed by glutamyl-tRNA synthetase: gluQ (NONO_c02290), gltX (NONO_c56790).
2. L-Glutamyl-tRNA(Glu) <=> (S)-4-Amino-5-oxopentanoate. Reaction R04109 (hemA), as in step 1 of module M00926.
3. (S)-4-Amino-5-oxopentanoate <=> 5-Aminolevulinate. Reaction R02272 (NONO_c18190, NONO_c36900, hemL), as in step 2 of module M00926.
4. 5-Aminolevulinate <=> Porphobilinogen. Reaction R00036 (hemB), as in step 3 of module M00926.
5. Porphobilinogen <=> Hydroxymethylbilane. Reaction R00084 (hemC), as in step 4 of module M00926.
6. Hydroxymethylbilane <=> Uroporphyrinogen III. Reaction R03165 (hemD1, hemD2), as in step 5 of module M00926.
7. Uroporphyrinogen III <=> Coproporphyrinogen III. Reaction R03197 (hemE), as in step 6 of module M00926.
8. Coproporphyrinogen III <=> Protoporphyrinogen IX. Reaction R03220 or R06895. No gene is listed for this step.
9. Protoporphyrinogen IX <=> Protoporphyrin. Protoporphyrinogen IX + 3 Oxygen <=> Protoporphyrin + 3 Hydrogen peroxide (R03222, EC 1.3.3.4). Catalysed by protoporphyrinogen/coproporphyrinogen III oxidase: hemY. Alternatively: Protoporphyrinogen IX + 3 Quinone <=> Protoporphyrin + 3 Hydroquinone (R09489, EC 1.3.5.3). Catalysed by menaquinone-dependent protoporphyrinogen oxidase: NONO_c35320, NONO_c48910.
10. Protoporphyrin <=> Heme. Protoporphyrin + Fe2+ <=> Heme + 2 H+ (R00310, EC 4.98.1.1). Catalysed by protoporphyrin/coproporphyrin ferrochelatase: hemH.

## Methionine biosynthesis, aspartate => homoserine => methionine (module M00017, partly present)
1. L-Aspartate <=> 4-Phospho-L-aspartate. Reaction R00480 (ask), as in step 1 of module M00016.
2. 4-Phospho-L-aspartate <=> L-Aspartate 4-semialdehyde. Reaction R02291 (asd), as in step 2 of module M00016.
3. L-Aspartate 4-semialdehyde <=> L-Homoserine. Reaction R01773 (hom), as in step 3 of module M00018. Alternatively: Reaction R01775 (hom), as in step 3 of module M00018.
4. L-Homoserine <=> O-Succinyl-L-homoserine. Succinyl-CoA + L-Homoserine <=> CoA + O-Succinyl-L-homoserine (R01777, EC 2.3.1.46). Catalysed by homoserine O-acetyltransferase/O-succinyltransferase: metX (NONO_c10620).
5. O-Succinyl-L-homoserine <=> L-Cystathionine. O-Succinyl-L-homoserine + L-Cysteine <=> L-Cystathionine + Succinate (R03260, EC 2.5.1.48). Catalysed by cystathionine gamma-synthase: metB (NONO_c65670).
6. From the product of step 3: L-Homoserine <=> O-Phospho-L-homoserine. Reaction R01771 (thrB), as in step 4 of module M00018.
7. O-Phospho-L-homoserine <=> L-Cystathionine. Reaction R13363. No gene is listed for this step.
8. L-Cystathionine <=> L-Homocysteine. Reaction R01286. No gene is listed for this step.
9. L-Homocysteine <=> L-Methionine. 5-Methyltetrahydrofolate + L-Homocysteine <=> Tetrahydrofolate + L-Methionine (R00946, EC 2.1.1.13). Catalysed by 5-methyltetrahydrofolate--homocysteine methyltransferase: metH (NONO_c33830). Alternatively: 5-Methyltetrahydropteroyltri-L-glutamate + L-Homocysteine <=> Tetrahydropteroyltri-L-glutamate + L-Methionine (R04405, EC 2.1.1.14). Catalysed by 5-methyltetrahydropteroyltriglutamate--homocysteine methyltransferase: metE1 (NONO_c56540), metE2 (NONO_c70940).

## Catechol meta-cleavage, catechol => acetyl-CoA / 4-methylcatechol => propanoyl-CoA (module M00569, partly present)
1. Catechol <=> 2-Hydroxymuconate semialdehyde. Catechol + Oxygen <=> 2-Hydroxymuconate semialdehyde (R00816, EC 1.13.11.2). Catalysed by catechol 2,3-dioxygenase: NONO_c50160; catechol 2,3-dioxygenase: NONO_c44050.
2. 2-Hydroxymuconate semialdehyde <=> 2-Hydroxymuconate. 2-Hydroxymuconate semialdehyde + NAD+ + H2O <=> 2-Hydroxymuconate + NADH + H+ (R02762, EC 1.2.1.85). Catalysed by aminomuconate-semialdehyde/2-hydroxymuconate-6-semialdehyde dehydrogenase: NONO_c62070.
3. 2-Hydroxymuconate <=> gamma-Oxalocrotonate. Reaction R03966. No gene is listed for this step.
4. gamma-Oxalocrotonate <=> 2-Hydroxy-2,4-pentadienoate. gamma-Oxalocrotonate <=> 2-Hydroxy-2,4-pentadienoate + CO2 (R02602, EC 4.1.1.77). Catalysed by 2-oxo-3-hexenedioate decarboxylase: NONO_c62050.
5. 2-Hydroxy-2,4-pentadienoate <=> 4-Hydroxy-2-oxopentanoate. Reaction R02601 (NONO_c04920, NONO_c35080, mhpD, NONO_c62060), as in step 7 of module M00545.
6. 4-Hydroxy-2-oxopentanoate <=> Pyruvate + Acetaldehyde. Reaction R00750 (NONO_c04940, NONO_c35100, mhpE), as in step 8 of module M00545.
7. Acetaldehyde <=> Acetyl-CoA. Reaction R00228 (NONO_c04930, NONO_c35090, mhpF), as in step 9 of module M00545.
8. New starting compound: 4-Methylcatechol <=> 2-Hydroxy-5-methyl-cis,cis-muconic semialdehyde. 4-Methylcatechol + Oxygen <=> 2-Hydroxy-5-methyl-cis,cis-muconic semialdehyde (R05295, EC 1.13.11.2). Catalysed by catechol 2,3-dioxygenase: NONO_c50160; catechol 2,3-dioxygenase: NONO_c44050.
9. 2-Hydroxy-5-methyl-cis,cis-muconic semialdehyde <=> 2-Hydroxy-5-methyl-cis,cis-muconate. 2-Hydroxy-5-methyl-cis,cis-muconic semialdehyde + NAD+ + H2O <=> 2-Hydroxy-5-methyl-cis,cis-muconate + NADH + H+ (R05353, EC 1.2.1.85). Catalysed by aminomuconate-semialdehyde/2-hydroxymuconate-6-semialdehyde dehydrogenase: NONO_c62070.
10. 2-Hydroxy-5-methyl-cis,cis-muconate <=> 2-Oxo-5-methyl-cis-muconate. Reaction R05389. No gene is listed for this step.
11. 2-Oxo-5-methyl-cis-muconate <=> 2-Hydroxy-cis-hex-2,4-dienoate. 2-Oxo-5-methyl-cis-muconate <=> 2-Hydroxy-cis-hex-2,4-dienoate + CO2 (R05374, EC 4.1.1.77). Catalysed by 2-oxo-3-hexenedioate decarboxylase: NONO_c62050.
12. 2-Hydroxy-cis-hex-2,4-dienoate <=> 4-Hydroxy-2-oxohexanoic acid. Reaction R05864. No gene is listed for this step.
13. 4-Hydroxy-2-oxohexanoic acid <=> Pyruvate + Propanal. Reaction R05298. No gene is listed for this step.
14. Propanal <=> Propanoyl-CoA. Reaction R09097. No gene is listed for this step.

## Leucine degradation, leucine => acetoacetate + acetyl-CoA (module M00036, partly present)
1. L-Leucine <=> 4-Methyl-2-oxopentanoate. L-Leucine + 2-Oxoglutarate <=> 4-Methyl-2-oxopentanoate + L-Glutamate (R01090, EC 2.6.1.42). Catalysed by branched-chain amino acid aminotransferase: NONO_c22830.
2. 4-Methyl-2-oxopentanoate + Enzyme N6-(lipoyl)lysine => [Dihydrolipoyllysine-residue (2-methylpropanoyl)transferase] S-(3-methylbutanoyl)dihydrolipoyllysine. 4-Methyl-2-oxopentanoate + Thiamin diphosphate <=> 3-Methyl-1-hydroxybutyl-ThPP + CO2 (R07601, EC 1.2.4.4). Catalysed by 2-oxoisovalerate dehydrogenase E1 component subunit alpha: pdhA1 (NONO_c11860); 2-oxoisovalerate dehydrogenase E1 component subunit beta: pdhB1 (NONO_c11850); 2-oxoisovalerate dehydrogenase E1 component: NONO_c44760. Then: 3-Methyl-1-hydroxybutyl-ThPP + Enzyme N6-(lipoyl)lysine <=> [Dihydrolipoyllysine-residue (2-methylpropanoyl)transferase] S-(3-methylbutanoyl)dihydrolipoyllysine + Thiamin diphosphate (R07602, EC 1.2.4.4). Catalysed by 2-oxoisovalerate dehydrogenase E1 component subunit alpha: pdhA1; 2-oxoisovalerate dehydrogenase E1 component subunit beta: pdhB1; 2-oxoisovalerate dehydrogenase E1 component: NONO_c44760.
3. [Dihydrolipoyllysine-residue (2-methylpropanoyl)transferase] S-(3-methylbutanoyl)dihydrolipoyllysine <=> 3-Methylbutanoyl-CoA + Enzyme N6-(dihydrolipoyl)lysine. 3-Methylbutanoyl-CoA + Enzyme N6-(dihydrolipoyl)lysine <=> CoA + [Dihydrolipoyllysine-residue (2-methylpropanoyl)transferase] S-(3-methylbutanoyl)dihydrolipoyllysine (R04097, EC 2.3.1.168). Catalysed by 2-oxoisovalerate dehydrogenase E2 component (dihydrolipoyl transacylase): pdhC1 (NONO_c11840).
4. Enzyme N6-(dihydrolipoyl)lysine <=> Enzyme N6-(lipoyl)lysine. Reaction R07618 (lpdA2, NONO_c71260), as in step 6 of module M00009.
5. From the product of step 3: 3-Methylbutanoyl-CoA <=> 3-Methylcrotonyl-CoA. 3-Methylbutanoyl-CoA + FAD <=> 3-Methylcrotonyl-CoA + FADH2 (R04095, EC 1.3.8.7). Catalysed by acyl-CoA dehydrogenase: NONO_c04570, NONO_c16700, NONO_c27320, fadE, NONO_c32110, NONO_c39370, NONO_c40810, NONO_c42530, NONO_c43060, NONO_c43110, NONO_c44280, NONO_c48350, NONO_c71940.
6. 3-Methylcrotonyl-CoA <=> 3-Methylglutaconyl-CoA. ATP + 3-Methylcrotonyl-CoA + HCO3- <=> ADP + Orthophosphate + 3-Methylglutaconyl-CoA (R04138, EC 6.4.1.4). Catalysed by 3-methylcrotonyl-CoA carboxylase alpha subunit: NONO_c68560; 3-methylcrotonyl-CoA carboxylase beta subunit: NONO_c68570.
7. 3-Methylglutaconyl-CoA <=> (S)-3-Hydroxy-3-methylglutaryl-CoA. Reaction R02085. No gene is listed for this step.
8. (S)-3-Hydroxy-3-methylglutaryl-CoA <=> Acetoacetate. (S)-3-Hydroxy-3-methylglutaryl-CoA <=> Acetyl-CoA + Acetoacetate (R01360, EC 4.1.3.4). Catalysed by hydroxymethylglutaryl-CoA lyase: NONO_c63570.

## Menaquinone biosynthesis, chorismate (+ polyprenyl-PP) => menaquinol (module M00116, partly present)
1. Chorismate <=> Isochorismate (R01717, EC 5.4.4.2). Catalysed by isochorismate synthase: NONO_c74220.
2. Isochorismate <=> 2-Succinyl-5-enolpyruvyl-6-hydroxy-3-cyclohexene-1-carboxylate. Isochorismate + 2-Oxoglutarate <=> 2-Succinyl-5-enolpyruvyl-6-hydroxy-3-cyclohexene-1-carboxylate + CO2 (R08165, EC 2.2.1.9). Catalysed by 2-succinyl-5-enolpyruvyl-6-hydroxy-3-cyclohexene-1-carboxylate synthase: menD (NONO_c69770).
3. 2-Succinyl-5-enolpyruvyl-6-hydroxy-3-cyclohexene-1-carboxylate <=> (1R,6R)-6-Hydroxy-2-succinylcyclohexa-2,4-diene-1-carboxylate. Reaction R08166. No gene is listed for this step.
4. (1R,6R)-6-Hydroxy-2-succinylcyclohexa-2,4-diene-1-carboxylate <=> 2-Succinylbenzoate. 2-Succinylbenzoate + H2O <=> (1R,6R)-6-Hydroxy-2-succinylcyclohexa-2,4-diene-1-carboxylate (R04031, EC 4.2.1.113). Catalysed by o-succinylbenzoate synthase: NONO_c75080.
5. 2-Succinylbenzoate <=> 2-Succinylbenzoyl-CoA. ATP + 2-Succinylbenzoate + CoA <=> AMP + Diphosphate + 2-Succinylbenzoyl-CoA (R04030, EC 6.2.1.26). Catalysed by o-succinylbenzoate---CoA ligase: NONO_c69860.
6. 2-Succinylbenzoyl-CoA <=> 1,4-Dihydroxy-2-naphthoyl-CoA. 2-Succinylbenzoyl-CoA <=> 1,4-Dihydroxy-2-naphthoyl-CoA + H2O (R07263, EC 4.1.3.36). Catalysed by naphthoate synthase: NONO_c69810.
7. 1,4-Dihydroxy-2-naphthoyl-CoA <=> 1,4-Dihydroxy-2-naphthoate. 1,4-Dihydroxy-2-naphthoyl-CoA + H2O <=> 1,4-Dihydroxy-2-naphthoate + CoA (R07262, EC 3.1.2.28). Catalysed by 1,4-dihydroxy-2-naphthoyl-CoA hydrolase: NONO_c32420.
8. 1,4-Dihydroxy-2-naphthoate + all-trans-Polyprenyl diphosphate <=> Demethylmenaquinol. all-trans-Polyprenyl diphosphate + 1,4-Dihydroxy-2-naphthoate <=> Demethylmenaquinol + Diphosphate + CO2 (R10757, EC 2.5.1.74). Catalysed by 1,4-dihydroxy-2-naphthoate polyprenyltransferase: NONO_c69900.
9. Demethylmenaquinol <=> Menaquinol. Demethylmenaquinol + S-Adenosyl-L-methionine <=> Menaquinol + S-Adenosyl-L-homocysteine (R09736, EC 2.1.1.163). Catalysed by demethylmenaquinone methyltransferase / 2-methoxy-6-polyprenyl-1,4-benzoquinol methylase: ubiE (NONO_c69710).

## Cobalamin biosynthesis, cobyrinate a,c-diamide => cobalamin (module M00122, partly present)
1. Cob(II)yrinate a,c diamide <=> Adenosyl cobyrinate a,c diamide. 2 ATP + 2 Cob(II)yrinate a,c diamide + [Reduced NADPH---hemoprotein reductase] <=> 2 Triphosphate + 2 Adenosyl cobyrinate a,c diamide + [Oxidized NADPH---hemoprotein reductase] (R12184, EC 2.5.1.17). Catalysed by cob(I)alamin adenosyltransferase: NONO_c12620; cob(I)alamin adenosyltransferase: NONO_c55200.
2. Adenosyl cobyrinate a,c diamide <=> Adenosyl cobyrinate hexaamide. Adenosyl cobyrinate a,c diamide + 4 L-Glutamine + 4 ATP + 4 H2O <=> Adenosyl cobyrinate hexaamide + 4 L-Glutamate + 4 Orthophosphate + 4 ADP (R05225, EC 6.3.5.10). Catalysed by adenosylcobyric acid synthase: cobQ (NONO_c55280).
3. Adenosyl cobyrinate hexaamide <=> Adenosyl cobinamide. ATP + Adenosyl cobyrinate hexaamide + (R)-1-Aminopropan-2-ol <=> ADP + Orthophosphate + Adenosyl cobinamide (R07302, EC 6.3.1.10). Catalysed by adenosylcobinamide-phosphate synthase: cobD (NONO_c21440).
4. Adenosyl cobinamide <=> Adenosyl cobinamide phosphate. Reaction R05221 or R06558. No gene is listed for this step.
Alternative to steps 3-4: Adenosyl cobyrinate hexaamide <=> Adenosyl cobinamide phosphate. Adenosyl cobyrinate hexaamide + D-1-Aminopropan-2-ol O-phosphate + ATP <=> Adenosyl cobinamide phosphate + ADP + Orthophosphate (R06529, EC 6.3.1.10). Catalysed by adenosylcobinamide-phosphate synthase: cobD.
5. Adenosyl cobinamide phosphate <=> Adenosine-GDP-cobinamide. Reaction R05222. No gene is listed for this step.
6. New starting compound: Dimethylbenzimidazole <=> N1-(5-Phospho-alpha-D-ribosyl)-5,6-dimethylbenzimidazole. Nicotinate D-ribonucleotide + Dimethylbenzimidazole <=> Nicotinate + N1-(5-Phospho-alpha-D-ribosyl)-5,6-dimethylbenzimidazole + H+ (R04148, EC 2.4.2.21). Catalysed by nicotinate-nucleotide--dimethylbenzimidazole phosphoribosyltransferase: NONO_c22910.
7. N1-(5-Phospho-alpha-D-ribosyl)-5,6-dimethylbenzimidazole <=> alpha-Ribazole. N1-(5-Phospho-alpha-D-ribosyl)-5,6-dimethylbenzimidazole + H2O <=> alpha-Ribazole + Orthophosphate (R04594, EC 3.1.3.73). Catalysed by ribonuclease H / adenosylcobalamin/alpha-ribazole phosphatase: NONO_c21510.
8. Adenosine-GDP-cobinamide + alpha-Ribazole <=> Cobamide coenzyme. Cobamide coenzyme + GMP <=> Adenosine-GDP-cobinamide + alpha-Ribazole (R05223, EC 2.7.8.26). Catalysed by adenosylcobinamide-GDP ribazoletransferase: NONO_c22920.

## Shikimate pathway, phosphoenolpyruvate + erythrose-4P => chorismate (module M00022, partly present)
1. Phosphoenolpyruvate + D-Erythrose 4-phosphate <=> 2-Dehydro-3-deoxy-D-arabino-heptonate 7-phosphate. Phosphoenolpyruvate + D-Erythrose 4-phosphate + H2O <=> 2-Dehydro-3-deoxy-D-arabino-heptonate 7-phosphate + Orthophosphate (R01826, EC 2.5.1.54). Catalysed by 3-deoxy-7-phosphoheptulonate synthase: aroG1 (NONO_c06860), aroG2 (NONO_c23410).
2. 2-Dehydro-3-deoxy-D-arabino-heptonate 7-phosphate <=> 3-Dehydroquinate. 2-Dehydro-3-deoxy-D-arabino-heptonate 7-phosphate <=> 3-Dehydroquinate + Orthophosphate (R03083, EC 4.2.3.4). Catalysed by 3-dehydroquinate synthase: aroB (NONO_c45420); shikimate kinase / 3-dehydroquinate synthase: aroK (NONO_c45410).
3. 3-Dehydroquinate <=> 3-Dehydroshikimate. 3-Dehydroquinate <=> 3-Dehydroshikimate + H2O (R03084, EC 4.2.1.10). Catalysed by 3-dehydroquinate dehydratase II: aroQ (NONO_c74630).
4. 3-Dehydroshikimate <=> Shikimate. Reaction R02413. No gene is listed for this step.
5. Shikimate <=> Shikimate 3-phosphate. ATP + Shikimate <=> ADP + Shikimate 3-phosphate (R02412, EC 2.7.1.71). Catalysed by shikimate kinase / 3-dehydroquinate synthase: aroK.
6. Shikimate 3-phosphate <=> 5-O-(1-Carboxyvinyl)-3-phosphoshikimate. Phosphoenolpyruvate + Shikimate 3-phosphate <=> Orthophosphate + 5-O-(1-Carboxyvinyl)-3-phosphoshikimate (R03460, EC 2.5.1.19). Catalysed by 3-phosphoshikimate 1-carboxyvinyltransferase: aroA (NONO_c62790).
7. 5-O-(1-Carboxyvinyl)-3-phosphoshikimate <=> Chorismate. 5-O-(1-Carboxyvinyl)-3-phosphoshikimate <=> Chorismate + Orthophosphate (R01714, EC 4.2.3.5). Catalysed by chorismate synthase: aroC (NONO_c45400).

## Tryptophan biosynthesis, chorismate => tryptophan (module M00023, partly present)
1. Chorismate <=> Anthranilate. Chorismate + Ammonia <=> Anthranilate + Pyruvate + H2O (R00985, EC 4.1.3.27). Catalysed by anthranilate synthase component I: trpE (NONO_c24470). Alternatively: Chorismate + L-Glutamine <=> Anthranilate + Pyruvate + L-Glutamate (R00986, EC 4.1.3.27). Catalysed by anthranilate synthase component I: trpE.
2. Anthranilate <=> N-(5-Phospho-D-ribosyl)anthranilate. N-(5-Phospho-D-ribosyl)anthranilate + Diphosphate <=> Anthranilate + 5-Phospho-alpha-D-ribose 1-diphosphate (R01073, EC 2.4.2.18). Catalysed by anthranilate phosphoribosyltransferase: trpD (NONO_c23220).
3. N-(5-Phospho-D-ribosyl)anthranilate <=> 1-(2-Carboxyphenylamino)-1-deoxy-D-ribulose 5-phosphate (R03509, EC 5.3.1.24). Catalysed by phosphoribosylanthranilate isomerase: NONO_c73190; phosphoribosyl isomerase A: hisA.
4. 1-(2-Carboxyphenylamino)-1-deoxy-D-ribulose 5-phosphate <=> Indoleglycerol phosphate. 1-(2-Carboxyphenylamino)-1-deoxy-D-ribulose 5-phosphate <=> Indoleglycerol phosphate + CO2 + H2O (R03508, EC 4.1.1.48). Catalysed by indole-3-glycerol phosphate synthase: trpC (NONO_c24490).
5. Indoleglycerol phosphate <=> L-Tryptophan. L-Serine + Indoleglycerol phosphate <=> L-Tryptophan + D-Glyceraldehyde 3-phosphate + H2O (R02722, EC 4.2.1.20). Catalysed by tryptophan synthase alpha chain: trpA (NONO_c24510); tryptophan synthase beta chain: trpB1 (NONO_c20770), trpB2 (NONO_c24500).

## Riboflavin biosynthesis, plants and bacteria, GTP => riboflavin/FMN/FAD (module M00125, partly present)
1. GTP <=> 2,5-Diamino-6-(5-phospho-D-ribosylamino)pyrimidin-4(3H)-one. GTP + 4 H2O <=> Formate + 2,5-Diamino-6-(5-phospho-D-ribosylamino)pyrimidin-4(3H)-one + 2 Orthophosphate (R00425, EC 3.5.4.25). Catalysed by 3,4-dihydroxy 2-butanone 4-phosphate synthase / GTP cyclohydrolase II: ribBA1 (NONO_c44980), NONO_c51250, ribBA2 (NONO_c58840).
2. 2,5-Diamino-6-(5-phospho-D-ribosylamino)pyrimidin-4(3H)-one <=> 5-Amino-6-(5'-phosphoribosylamino)uracil. Reaction R03459. No gene is listed for this step.
3. 5-Amino-6-(5'-phosphoribosylamino)uracil <=> 5-Amino-6-(5'-phospho-D-ribitylamino)uracil. Reaction R03458. No gene is listed for this step.
4. 5-Amino-6-(5'-phospho-D-ribitylamino)uracil <=> 5-Amino-6-(1-D-ribitylamino)uracil. Reaction R07280. No gene is listed for this step.
5. New starting compound: D-Ribulose 5-phosphate <=> L-3,4-Dihydroxybutan-2-one 4-phosphate. D-Ribulose 5-phosphate <=> L-3,4-Dihydroxybutan-2-one 4-phosphate + Formate (R07281, EC 4.1.99.12). Catalysed by 3,4-dihydroxy 2-butanone 4-phosphate synthase / GTP cyclohydrolase II: ribBA1, NONO_c51250, ribBA2.
6. 5-Amino-6-(1-D-ribitylamino)uracil + L-3,4-Dihydroxybutan-2-one 4-phosphate <=> 6,7-Dimethyl-8-(D-ribityl)lumazine. 5-Amino-6-(1-D-ribitylamino)uracil + L-3,4-Dihydroxybutan-2-one 4-phosphate <=> 6,7-Dimethyl-8-(D-ribityl)lumazine + 2 H2O + Orthophosphate (R04457, EC 2.5.1.78). Catalysed by 6,7-dimethyl-8-ribityllumazine synthase: ribH1 (NONO_c21710), ribH2 (NONO_c44970).
7. 6,7-Dimethyl-8-(D-ribityl)lumazine <=> Riboflavin. 2 6,7-Dimethyl-8-(D-ribityl)lumazine <=> Riboflavin + 5-Amino-6-(1-D-ribitylamino)uracil (R00066, EC 2.5.1.9). Catalysed by riboflavin synthase: ribE (NONO_c44990).
8. Riboflavin <=> FMN. ATP + Riboflavin <=> ADP + FMN (R00549, EC 2.7.1.26). Catalysed by riboflavin kinase / FMN adenylyltransferase: ribF (NONO_c54800).
9. FMN <=> FAD. ATP + FMN <=> Diphosphate + FAD (R00161, EC 2.7.7.2). Catalysed by riboflavin kinase / FMN adenylyltransferase: ribF.

## De novo pyrimidine biosynthesis, glutamine (+ PRPP) => UMP (module M00051, partly present)
1. L-Glutamine <=> Carbamoyl phosphate. 2 ATP + L-Glutamine + HCO3- + H2O <=> 2 ADP + Orthophosphate + L-Glutamate + Carbamoyl phosphate (R00575, EC 6.3.5.5). Catalysed by carbamoyl-phosphate synthase large subunit: carB (NONO_c45190); carbamoyl-phosphate synthase small subunit: carA (NONO_c45200).
2. Carbamoyl phosphate <=> N-Carbamoyl-L-aspartate. Carbamoyl phosphate + L-Aspartate <=> Orthophosphate + N-Carbamoyl-L-aspartate (R01397, EC 2.1.3.2). Catalysed by aspartate carbamoyltransferase catalytic subunit: pyrB (NONO_c45240).
3. N-Carbamoyl-L-aspartate <=> (S)-Dihydroorotate. (S)-Dihydroorotate + H2O <=> N-Carbamoyl-L-aspartate (R01993, EC 3.5.2.3). Catalysed by dihydroorotase: pyrC (NONO_c45220).
4. (S)-Dihydroorotate <=> Orotate. (S)-Dihydroorotate + Quinone <=> Orotate + Hydroquinone (R01868, EC 1.3.5.2). Catalysed by dihydroorotate dehydrogenase: pyrD (NONO_c37400).
5. Orotate + 5-Phospho-alpha-D-ribose 1-diphosphate <=> Orotidine 5'-phosphate. Orotidine 5'-phosphate + Diphosphate <=> Orotate + 5-Phospho-alpha-D-ribose 1-diphosphate (R01870, EC 2.4.2.10). Catalysed by orotate phosphoribosyltransferase: pyrE (NONO_c72630).
6. Orotidine 5'-phosphate <=> UMP. Orotidine 5'-phosphate <=> UMP + CO2 (R00965, EC 4.1.1.23). Catalysed by orotidine-5'-phosphate decarboxylase: pyrF (NONO_c45170).

## F420 biosynthesis, archaea (module M00378, partly present)
1. 5-Amino-6-(1-D-ribitylamino)uracil <=> 5-Amino-5-(4-hydroxybenzyl)-6-(D-ribitylimino)-5,6-dihydrouracil. 5-Amino-6-(1-D-ribitylamino)uracil + L-Tyrosine + S-Adenosyl-L-methionine <=> 5-Amino-5-(4-hydroxybenzyl)-6-(D-ribitylimino)-5,6-dihydrouracil + Iminoglycine + L-Methionine + 5'-Deoxyadenosine (R12161, EC 2.5.1.147). Catalysed by FO synthase: fbiC (NONO_c64550).
2. 5-Amino-5-(4-hydroxybenzyl)-6-(D-ribitylimino)-5,6-dihydrouracil <=> 7,8-Didemethyl-8-hydroxy-5-deazariboflavin. 5-Amino-5-(4-hydroxybenzyl)-6-(D-ribitylimino)-5,6-dihydrouracil + S-Adenosyl-L-methionine <=> 7,8-Didemethyl-8-hydroxy-5-deazariboflavin + Ammonia + L-Methionine + 5'-Deoxyadenosine (R12162, EC 4.3.1.32). Catalysed by FO synthase: fbiC.
3. New starting compound: (2S)-2-Phospholactate <=> (2S)-Lactyl-2-diphospho-5'-guanosine. (2S)-2-Phospholactate + GTP <=> (2S)-Lactyl-2-diphospho-5'-guanosine + Diphosphate (R09397, EC 2.7.7.68). Catalysed by 2-phospho-L-lactate/phosphoenolpyruvate guanylyltransferase: cofC (NONO_c56690).
4. (2S)-Lactyl-2-diphospho-5'-guanosine + 7,8-Didemethyl-8-hydroxy-5-deazariboflavin <=> Coenzyme F420-0. 7,8-Didemethyl-8-hydroxy-5-deazariboflavin + (2S)-Lactyl-2-diphospho-5'-guanosine <=> Coenzyme F420-0 + GMP (R09398, EC 2.7.8.28). Catalysed by LPPG:FO 2-phospho-L-lactate transferase: cofD (NONO_c63250).
5. Coenzyme F420-0 <=> Coenzyme F420-1. Coenzyme F420-0 + GTP + L-Glutamate <=> Coenzyme F420-1 + GDP + Orthophosphate (R09399, EC 6.3.2.31). Catalysed by dehydro coenzyme F420 reductase / coenzyme F420-0:L-glutamate ligase / coenzyme F420-1:gamma-L-glutamate ligase: cofE (NONO_c63240).
6. Coenzyme F420-1 <=> Coenzyme F420. Coenzyme F420-1 + GTP + L-Glutamate <=> Coenzyme F420 + GDP + Orthophosphate (R09400, EC 6.3.2.34). Catalysed by dehydro coenzyme F420 reductase / coenzyme F420-0:L-glutamate ligase / coenzyme F420-1:gamma-L-glutamate ligase: cofE.

## Phenylacetate degradation, phenylaxetate => acetyl-CoA/succinyl-CoA (module M00878, partly present)
1. Phenylacetic acid <=> Phenylacetyl-CoA. ATP + Phenylacetic acid + CoA <=> AMP + Diphosphate + Phenylacetyl-CoA (R02539, EC 6.2.1.30). Catalysed by phenylacetate-CoA ligase: paaK (NONO_c27010).
2. Phenylacetyl-CoA <=> 2-(1,2-Epoxy-1,2-dihydrophenyl)acetyl-CoA. Reaction R09838. No gene is listed for this step.
3. 2-(1,2-Epoxy-1,2-dihydrophenyl)acetyl-CoA <=> 2-Oxepin-2(3H)-ylideneacetyl-CoA (R09837, EC 5.3.3.18). Catalysed by 2-(1,2-epoxy-1,2-dihydrophenyl)acetyl-CoA isomerase: NONO_c32920, NONO_c36050, NONO_c38520, NONO_c50650, NONO_c75870.
4. 2-Oxepin-2(3H)-ylideneacetyl-CoA <=> 3-Oxo-5,6-dehydrosuberyl-CoA semialdehyde. Reaction R09836. No gene is listed for this step.
5. 3-Oxo-5,6-dehydrosuberyl-CoA semialdehyde <=> 3-Oxo-5,6-dehydrosuberyl-CoA. Reaction R09820. No gene is listed for this step.
6. 3-Oxo-5,6-dehydrosuberyl-CoA <=> 5-Carboxy-2-pentenoyl-CoA. 3-Oxo-5,6-dehydrosuberyl-CoA + CoA <=> 5-Carboxy-2-pentenoyl-CoA + Acetyl-CoA (R09839, EC 2.3.1.223). Catalysed by 2-(1,2-epoxy-1,2-dihydrophenyl)acetyl-CoA isomerase: NONO_c32920, NONO_c36050, NONO_c38520, NONO_c50650, NONO_c75870.
7. 5-Carboxy-2-pentenoyl-CoA <=> (3S)-3-Hydroxyadipyl-CoA. 5-Carboxy-2-pentenoyl-CoA + H2O <=> (3S)-3-Hydroxyadipyl-CoA (R06942, EC 4.2.1.17). Catalysed by enoyl-CoA hydratase: NONO_c12170, NONO_c19740, NONO_c40380, NONO_c52940; 3-hydroxyacyl-CoA dehydrogenase / enoyl-CoA hydratase / 3-hydroxybutyryl-CoA epimerase: NONO_c02870, NONO_c43850.
8. (3S)-3-Hydroxyadipyl-CoA <=> 3-Oxoadipyl-CoA. (3S)-3-Hydroxyadipyl-CoA + NAD+ <=> 3-Oxoadipyl-CoA + NADH + H+ (R06941, EC 1.1.1.157, 1.1.1.35). Catalysed by 3-hydroxybutyryl-CoA dehydrogenase: NONO_c13720, NONO_c46790, fadB (NONO_c70950); 3-hydroxyacyl-CoA dehydrogenase / enoyl-CoA hydratase / 3-hydroxybutyryl-CoA epimerase: NONO_c02870, NONO_c43850.
9. 3-Oxoadipyl-CoA <=> Succinyl-CoA. Succinyl-CoA + Acetyl-CoA <=> CoA + 3-Oxoadipyl-CoA (R00829, EC 2.3.1.16). Catalysed by acetyl-CoA acyltransferase: NONO_c10910, fadA1, fadA2, NONO_c43070, NONO_c43390, NONO_c61440, NONO_c63080, NONO_c75070.

## NAD biosynthesis, tryptophan => quinolinate => NAD (module M00912, partly present)
1. L-Tryptophan <=> L-Formylkynurenine. Reaction R00678. No gene is listed for this step.
2. L-Formylkynurenine <=> L-Kynurenine. L-Formylkynurenine + H2O <=> Formate + L-Kynurenine (R01959, EC 3.5.1.9). Catalysed by arylformamidase: NONO_c62000.
3. L-Kynurenine <=> 3-Hydroxy-L-kynurenine. Reaction R01960. No gene is listed for this step.
4. 3-Hydroxy-L-kynurenine <=> 3-Hydroxyanthranilate. Reaction R02668. No gene is listed for this step.
5. 3-Hydroxyanthranilate <=> 2-Amino-3-carboxymuconate semialdehyde. 3-Hydroxyanthranilate + Oxygen <=> 2-Amino-3-carboxymuconate semialdehyde (R02665, EC 1.13.11.6). Catalysed by 3-hydroxyanthranilate 3,4-dioxygenase: NONO_c62040.
6. 2-Amino-3-carboxymuconate semialdehyde <=> Quinolinate. Quinolinate + H2O <=> 2-Amino-3-carboxymuconate semialdehyde (R04293). Non-enzymatic.
7. Quinolinate <=> Nicotinate D-ribonucleotide. Reaction R03348 (nadC), as in step 3 of module M00115.
8. Nicotinate D-ribonucleotide <=> Deamino-NAD+. Reaction R03005 (nadD), as in step 4 of module M00115.
9. Deamino-NAD+ <=> NAD+. Reaction R00189 (nadE), as in step 5 of module M00115. Alternatively: Reaction R00257 (NONO_c48860), as in step 5 of module M00115.

## Thiamine biosynthesis, prokaryotes, AIR (+ DXP/glycine) => TMP/TPP (module M00895, partly present)
1. Sulfur-carrier protein <=> Adenylyl-[sulfur-carrier protein]. Reaction R07459. No gene is listed for this step.
2. Adenylyl-[sulfur-carrier protein] <=> Thiocarboxy-[sulfur-carrier protein]. Reaction R07461. No gene is listed for this step.
3. New starting compound: Glycine <=> Iminoglycine. Glycine + Oxygen <=> Iminoglycine + Hydrogen peroxide (R07463, EC 1.4.3.19). Catalysed by glycine oxidase: thiO (NONO_c72060).
4. 1-Deoxy-D-xylulose 5-phosphate + Iminoglycine + Thiocarboxy-[sulfur-carrier protein] <=> 2-[(2R,5Z)-2-Carboxy-4-methylthiazol-5(2H)-ylidene]ethyl phosphate. 1-Deoxy-D-xylulose 5-phosphate + Iminoglycine + Thiocarboxy-[sulfur-carrier protein] <=> 2-[(2R,5Z)-2-Carboxy-4-methylthiazol-5(2H)-ylidene]ethyl phosphate + Sulfur-carrier protein + 2 H2O (R10247, EC 2.8.1.10). Catalysed by thiazole synthase: thiG (NONO_c72040).
